One subsystem of KBase model GCF_000269985.1, a genome-scale metabolic model of Kitasatospora setae KM-6054: 35 reactions and 29 genes.
The model file names no subsystems; reactions are grouped by the subsystem or pathway that their identifiers have in BiGG, VMH, KEGG or MetaCyc, so a group may be only a fragment of its pathway.

1. Uroporphyrinogen I carboxy-lyase, EC 4.1.1.37
   4 H+ + UroporphyrinogenI <-> 4 CO2 + CoproporphyrinogenI  (cytosol)
   Genes: KSE_RS27270

2. S-Adenosyl-L-methionine:precorrin-4 C20-methyltransferase, EC 2.1.1.130
   S-Adenosyl-L-methionine + Precorrin 2 <-> S-Adenosyl-homocysteine + H+ + Precorrin 3A  (cytosol)
   Genes: KSE_RS32045

3. cobalt-precorrin-4 methyltransferase, EC 2.1.1.133
   S-Adenosyl-L-methionine + Cobalt-precorrin 4 <-> S-Adenosyl-homocysteine + H+ + Cobalt-precorrin 5  (cytosol)
   Genes: KSE_RS32100

4. S-adenosyl-L-methionine:precorrin-4 C11 methyltransferase, EC 2.1.1.133
   S-Adenosyl-L-methionine + Precorrin 4 <-> S-Adenosyl-homocysteine + H+ + Precorrin 5  (cytosol)
   Genes: KSE_RS32100

5. S-Adenosyl-L-methionine:precorrin-3B C17-methyltransferase, EC 2.1.1.131
   S-Adenosyl-L-methionine + Precorrin 3B <-> S-Adenosyl-homocysteine + 2 H+ + Precorrin 4  (cytosol)
   Genes: KSE_RS32045

6. precorrin-3B C17-methyltransferase, EC 2.1.1.131
   S-Adenosyl-L-methionine + Cobalt-precorrin 3 <-> S-Adenosyl-homocysteine + Cobalt-precorrin 4  (cytosol)
   Genes: KSE_RS32045

7. ATP:cob(I)yrinic acid-a,c-diamide Cobeta-adenosyltransferase, EC 2.5.1.17
   ATP + H+ + Cob(I)yrinate diamide <-> Triphosphate + Adenosyl cobyrinate diamide  (cytosol)
   Genes: KSE_RS27890

8. ATP:cobinamide Cobeta-adenosyltransferase, EC 2.5.1.17
   ATP + H+ + Cobinamide <-> Triphosphate + Adenosyl cobinamide  (cytosol)
   Genes: KSE_RS27890

9. Adenosyl cobinamide kinase, EC 2.7.1.156
   ATP + Adenosyl cobinamide <-> ADP + H+ + Adenosyl cobinamide phosphate  (cytosol)
   Genes: KSE_RS10880

10. adenosylcobyric acid:(R)-1-aminopropan-2-yl phosphate ligase, EC 6.3.1.10
   ATP + (R)-1-Aminopropan-2-yl phosphate + Adenosylcobyric acid <-> ADP + Phosphate + H+ + Adenosyl cobinamide phosphate  (cytosol)
   Genes: KSE_RS27905

11. Adenosyl cobinamide phosphate guanyltransferase, EC 2.7.7.62
   GTP + Adenosyl cobinamide phosphate <-> PPi + H+ + Adenosylcobinamide-GDP  (cytosol)
   Genes: KSE_RS10880

12. Adenosylcobalamin 5'-phosphate synthase, EC 2.7.8.26
   alpha-Ribazole + Adenosylcobinamide-GDP <-> H+ + GMP + Calomide  (cytosol)
   Genes: KSE_RS10890

13. rxn04413, EC 2.7.1.156
   GTP + Adenosyl cobinamide <-> GDP + H+ + Adenosyl cobinamide phosphate  (cytosol)
   Genes: KSE_RS10880

14. adenosylcobinamide amidohydrolase, EC 3.5.1.90
   1-Aminopropan-2-ol + Adenosylcobyric acid <-> H2O + Adenosyl cobinamide  (cytosol)
   Genes: KSE_RS03945

15. adenosylcobyric acid:(R)-1-aminopropan-2-ol ligase (ADP-forming), EC 6.3.1.10
   ATP + 1-Aminopropan-2-ol + Adenosylcobyric acid <-> ADP + Phosphate + H+ + Adenosyl cobinamide  (cytosol)
   Genes: KSE_RS27905

16. adenosylcobyric acid synthase (glutamine-hydrolysing), EC 6.3.5.10
   4 H2O + 4 ATP + 4 L-Glutamine + Adenosyl cobyrinate diamide <-> 4 ADP + 4 Phosphate + 4 L-Glutamate + 4 H+ + Adenosylcobyric acid  (cytosol)
   Genes: KSE_RS27900

17. L-Glutamate:tRNA(Glu) ligase (AMP-forming), EC 6.1.1.17, 6.1.1.24
   ATP + L-Glutamate + tRNA-Glu -> PPi + AMP + H+ + L-Glutamyl-tRNA-Glu  (cytosol)
   Genes: KSE_RS25365

18. L-glutamate-semialdehyde: NADP+ oxidoreductase(L-glutamyl-tRNA(Glu)-forming), EC 1.2.1.70
   NADPH + H+ + L-Glutamyl-tRNA-Glu <-> NADP + L-Glutamate1-semialdehyde + tRNA-Glu  (cytosol)
   Genes: KSE_RS16610

19. (S)-4-Amino-5-oxopentanoate 4,5-aminomutase, EC 5.4.3.8
   5-Aminolevulinate <-> L-Glutamate1-semialdehyde  (cytosol)
   Genes: KSE_RS16455

20. 5-aminolevulinate hydro-lyase (adding 5-aminolevulinate and cyclizing; porphobilinogen-forming), EC 4.2.1.24
   2 5-Aminolevulinate -> 2 H2O + H+ + Porphobilinogen  (cytosol)
   Genes: KSE_RS16595

21. porphobilinogen:(4-[2-carboxyethyl]-3-[carboxymethyl]pyrrol-2-yl)methyltransferase (hydrolysing), EC 2.5.1.61, 4.3.1.8
   H2O + 4 Porphobilinogen -> 4 NH3 + Hydroxymethylbilane  (cytosol)
   Genes: KSE_RS11395 and KSE_RS08820 and KSE_RS16605

22. Hydroxymethylbilane hydro-lyase(cyclizing), EC 4.2.1.75
   Hydroxymethylbilane <-> H2O + UroporphyrinogenIII  (cytosol)
   Genes: KSE_RS16600 and KSE_RS14210

23. Uroporphyrinogen-III carboxy-lyase, EC 4.1.1.37
   4 H+ + UroporphyrinogenIII <-> 4 CO2 + CoproporphyrinogenIII  (cytosol)
   Genes: KSE_RS27270

24. Coproporphyrinogen:oxygen oxidoreductase(decarboxylating), EC 1.3.3.3
   O2 + 2 H+ + CoproporphyrinogenIII <-> 2 H2O + 2 CO2 + ProtoporphyrinogenIX  (cytosol)
   Genes: KSE_RS12620

25. Protoporphyrinogen-IX:oxygen oxidoreductase, EC 1.3.3.4
   3 O2 + 2 ProtoporphyrinogenIX <-> 6 H2O + 2 Protoporphyrin  (cytosol)
   Genes: KSE_RS27280 and KSE_RS07570 and KSE_RS35360

26. protoheme ferro-lyase (protoporphyrin-forming), EC 4.99.1.1
   Protoporphyrin + Fe2+ <-> Heme + 2 H+  (cytosol)
   Genes: KSE_RS26850

27. protoheme IX farnesyltransferase, EC 2.5.1.-
   H2O + Heme + Farnesyldiphosphate <-> PPi + H+ + hemeO  (cytosol)
   Genes: KSE_RS27465

28. L-threonine-O-3-phosphate carboxy-lyase, EC 4.1.1.81
   H+ + L-Threonine phosphate -> CO2 + (R)-1-Aminopropan-2-yl phosphate  (cytosol)
   Genes: KSE_RS27815

29. precorrin-8X methylmutase, EC 5.4.1.2, 5.4.99.60
   2 H+ + Cobalt-precorrin 8 <-> Cobyrinate  (cytosol)
   Genes: KSE_RS32040

30. Fe(II):oxygen oxidoreductase, EC 1.16.3.1
   O2 + 4 H+ + 4 Fe2+ <-> 2 H2O + 4 fe3  (cytosol)
   Genes: KSE_RS02450

31. Nicotinate-nucleotide:dimethylbenzimidazole phospho-D-ribosyltransferase, EC 2.4.2.21
   Nicotinate ribonucleotide + Dimethylbenzimidazole <-> H+ + Niacin + alpha-Ribazole 5'-phosphate  (cytosol)
   Genes: KSE_RS10885 and KSE_RS07200

32. alpha-ribazole 5-phosphate phosphatase, EC 3.1.3.73
   H2O + alpha-Ribazole 5'-phosphate -> Phosphate + alpha-Ribazole  (cytosol)

33. Precorrin 8X 11,12-methylmutase, EC 5.4.1.2, 5.4.99.61
   3 H+ + Precorrin 8 <-> Hydrogenobyrinate  (cytosol)
   Genes: KSE_RS32040

34. S-Adenosyl-L-methionine:uroporphyrin-III C-methyltransferase, EC 1.3.1.76
   NAD + Precorrin 2 -> NADH + 2 H+ + Sirohydrochlorin  (cytosol)

35. S-Adenosyl-L-methionine:uroporphyrin-III C-methyltransferase, EC 4.99.1.4
   Sirohydrochlorin + Fe2+ -> 2 H+ + Siroheme  (cytosol)

Genes: KSE_RS27270, KSE_RS32100, KSE_RS27905, KSE_RS32045, KSE_RS11395, KSE_RS08820, KSE_RS16605, KSE_RS16600, KSE_RS14210, KSE_RS27890, KSE_RS25365, KSE_RS16595, KSE_RS27815, KSE_RS10880, KSE_RS16455, KSE_RS27900, KSE_RS32040, KSE_RS27465, KSE_RS12620, KSE_RS10890, KSE_RS27280, KSE_RS07570, KSE_RS35360, KSE_RS03945, KSE_RS02450, KSE_RS10885, KSE_RS07200, KSE_RS16610, KSE_RS26850

Subsystem: Porphyrin and chlorophyll metabolism